bin2.fa_assembly.RAST.mdl (vicru93/Community-scale-metabolic-modelling-in-AD): Lysine biosynthesis
Organism: an organism or community that the file does not name
8 reactions and 10 genes.
The model file names no subsystems; reactions are grouped by the subsystem or pathway that their identifiers have in BiGG, VMH, KEGG or MetaCyc, so a group may be only a fragment of its pathway.

1. UDP-N-acetylmuramoyl-L-alanyl-D-glutamate:(L)-meso-2,6-diaminoheptanedioate gamma-ligase (ADP-forming), EC 6.3.2.13
   ATP + meso-2,6-Diaminopimelate + UDP-N-acetylmuramoyl-L-alanyl-D-glutamate => ADP + Phosphate + H+ + UDP-N-acetylmuramoyl-L-alanyl-D-gamma-glutamyl-meso-2-6-diaminopimelate  (cytosol)
   Genes: bin2.fa_assembly.RAST.CDS.1256_mRNA and bin2.fa_assembly.RAST.CDS.1256

2. UDP-N-acetylmuramoyl-L-alanyl-D-glutamyl-meso-2,6-diaminoheptanedioate:D-alanyl-D-alanine ligase(ADP-forming), EC 6.3.2.15, 6.3.2.10
   ATP + Ala-Ala + UDP-N-acetylmuramoyl-L-alanyl-D-gamma-glutamyl-meso-2-6-diaminopimelate => ADP + Phosphate + H+ + UDP-N-acetylmuramoyl-L-alanyl-D-glutamyl-6-carboxy-L-lysyl-D-alanyl- D-alanine  (cytosol)
   Genes: bin2.fa_assembly.RAST.CDS.1257 and bin2.fa_assembly.RAST.CDS.1257_mRNA

3. meso-2,6-diaminoheptanedioate carboxy-lyase (L-lysine-forming), EC 4.1.1.20
   H+ + meso-2,6-Diaminopimelate => CO2 + L-Lysine  (cytosol)
   Genes: bin2.fa_assembly.RAST.CDS.1427_mRNA and bin2.fa_assembly.RAST.CDS.1427

4. LL-2,6-diaminoheptanedioate:2-oxoglutarate aminotransferase, EC 2.6.1.83
   2-Oxoglutarate + LL-2,6-Diaminopimelate => H2O + L-Glutamate + H+ + tetrahydrodipicolinate  (cytosol)
   Genes: bin2.fa_assembly.RAST.CDS.2099 and bin2.fa_assembly.RAST.CDS.2099_mRNA

5. 2,3,4,5-Tetrahydrodipicolinate:NADP+ oxidoreductase, EC 1.3.1.26
   NADP + tetrahydrodipicolinate <=> NADPH + H+ + Dihydrodipicolinate  (cytosol)
   Genes: bin2.fa_assembly.RAST.CDS.1137_mRNA and bin2.fa_assembly.RAST.CDS.1137

6. 2,3,4,5-tetrahydrodipicolinate:NADP+ 4-oxidoreductase
   H2O + NADP + tetrahydrodipicolinate <=> NADPH + H+ + (2S,4S)-4-Hydroxy-2,3,4,5-tetrahydrodipicolinate  (cytosol)
   Genes: bin2.fa_assembly.RAST.CDS.1137_mRNA and bin2.fa_assembly.RAST.CDS.1137

7. 2,3,4,5-tetrahydrodipicolinate:NAD+ 4-oxidoreductase, EC 1.17.1.8
   H2O + NAD + tetrahydrodipicolinate <=> NADH + H+ + (2S,4S)-4-Hydroxy-2,3,4,5-tetrahydrodipicolinate  (cytosol)
   Genes: bin2.fa_assembly.RAST.CDS.1137_mRNA and bin2.fa_assembly.RAST.CDS.1137

8. rxn03012, EC 3.5.99.-
   L-2-Amino-6-oxopimelate => H2O + H+ + tetrahydrodipicolinate  (cytosol)